Pathway: Metabolic pathways - Qipengyuania aurantiaca (part 2 of 6)
KEGG pathway qar01100
Organism: Qipengyuania aurantiaca (Prokaryotes > Bacteria > Alphaproteobacteria > Qipengyuania)
Projected from a reference pathway through KEGG orthologs, so not all of it need apply to this organism.
Only part of this genome's gene assignments is listed here.

Shikimate pathway, phosphoenolpyruvate + erythrose-4P => chorismate (module M00022, complete in this genome)
Step 5: Shikimate <=> Shikimate 3-phosphate. ATP + Shikimate <=> ADP + Shikimate 3-phosphate (R02412, EC 2.7.1.71). Catalysed by shikimate kinase: K3148_10975.
Step 6: Shikimate 3-phosphate <=> 5-O-(1-Carboxyvinyl)-3-phosphoshikimate. Phosphoenolpyruvate + Shikimate 3-phosphate <=> Orthophosphate + 5-O-(1-Carboxyvinyl)-3-phosphoshikimate (R03460, EC 2.5.1.19). Catalysed by 3-phosphoshikimate 1-carboxyvinyltransferase: aroA (K3148_13490).
Step 7: 5-O-(1-Carboxyvinyl)-3-phosphoshikimate <=> Chorismate. 5-O-(1-Carboxyvinyl)-3-phosphoshikimate <=> Chorismate + Orthophosphate (R01714, EC 4.2.3.5). Catalysed by chorismate synthase: aroC (K3148_03655).

UDP-MurNAc biosynthesis, Fru-6P => UDP-MurNAc (module M00995, complete in this genome)
Step 1: D-Fructose 6-phosphate <=> D-Glucosamine 6-phosphate. L-Glutamine + D-Fructose 6-phosphate <=> L-Glutamate + D-Glucosamine 6-phosphate (R00768, EC 2.6.1.16). Catalysed by glutamine---fructose-6-phosphate transaminase (isomerizing): glmS (K3148_09540).
Step 2: D-Glucosamine 6-phosphate <=> alpha-D-Glucosamine 1-phosphate. alpha-D-Glucosamine 1-phosphate <=> D-Glucosamine 6-phosphate (R02060, EC 5.4.2.10). Catalysed by phosphoglucosamine mutase: glmM (K3148_08220).
Step 3: alpha-D-Glucosamine 1-phosphate <=> N-Acetyl-alpha-D-glucosamine 1-phosphate. Acetyl-CoA + alpha-D-Glucosamine 1-phosphate <=> CoA + N-Acetyl-alpha-D-glucosamine 1-phosphate (R05332, EC 2.3.1.157). Catalysed by bifunctional UDP-N-acetylglucosamine pyrophosphorylase / glucosamine-1-phosphate N-acetyltransferase: glmU (K3148_01075).
Step 4: N-Acetyl-alpha-D-glucosamine 1-phosphate <=> UDP-N-acetyl-alpha-D-glucosamine. UTP + N-Acetyl-alpha-D-glucosamine 1-phosphate <=> Diphosphate + UDP-N-acetyl-alpha-D-glucosamine (R00416, EC 2.7.7.23). Catalysed by bifunctional UDP-N-acetylglucosamine pyrophosphorylase / glucosamine-1-phosphate N-acetyltransferase: glmU.
Step 5: UDP-N-acetyl-alpha-D-glucosamine <=> UDP-N-acetyl-3-(1-carboxyvinyl)-D-glucosamine. Phosphoenolpyruvate + UDP-N-acetyl-alpha-D-glucosamine <=> UDP-N-acetyl-3-(1-carboxyvinyl)-D-glucosamine + Orthophosphate (R00660, EC 2.5.1.7). Catalysed by UDP-N-acetylglucosamine 1-carboxyvinyltransferase: murA (K3148_06015).
Step 6: UDP-N-acetyl-3-(1-carboxyvinyl)-D-glucosamine <=> UDP-N-acetylmuramate. UDP-N-acetylmuramate + NAD+ <=> UDP-N-acetyl-3-(1-carboxyvinyl)-D-glucosamine + NADH + H+ (R03191, EC 1.3.1.98). Catalysed by UDP-N-acetylmuramate dehydrogenase: murB (K3148_01615). Alternatively: UDP-N-acetylmuramate + NADP+ <=> UDP-N-acetyl-3-(1-carboxyvinyl)-D-glucosamine + NADPH + H+ (R03192, EC 1.3.1.98). Catalysed by UDP-N-acetylmuramate dehydrogenase: murB.

Tryptophan biosynthesis, chorismate => tryptophan (module M00023, complete in this genome)
Step 1: Chorismate <=> Anthranilate. Chorismate + Ammonia <=> Anthranilate + Pyruvate + H2O (R00985, EC 4.1.3.27). Catalysed by anthranilate synthase component I: trpE (K3148_12580); anthranilate synthase component II: K3148_12595. Alternatively: Chorismate + L-Glutamine <=> Anthranilate + Pyruvate + L-Glutamate (R00986, EC 4.1.3.27). Catalysed by anthranilate synthase component I: trpE; anthranilate synthase component II: K3148_12595.
Step 2: Anthranilate <=> N-(5-Phospho-D-ribosyl)anthranilate. N-(5-Phospho-D-ribosyl)anthranilate + Diphosphate <=> Anthranilate + 5-Phospho-alpha-D-ribose 1-diphosphate (R01073, EC 2.4.2.18). Catalysed by anthranilate phosphoribosyltransferase: trpD (K3148_12600).
Step 3: N-(5-Phospho-D-ribosyl)anthranilate <=> 1-(2-Carboxyphenylamino)-1-deoxy-D-ribulose 5-phosphate (R03509, EC 5.3.1.24). Catalysed by phosphoribosylanthranilate isomerase: K3148_13590.
Step 4: 1-(2-Carboxyphenylamino)-1-deoxy-D-ribulose 5-phosphate <=> Indoleglycerol phosphate. 1-(2-Carboxyphenylamino)-1-deoxy-D-ribulose 5-phosphate <=> Indoleglycerol phosphate + CO2 + H2O (R03508, EC 4.1.1.48). Catalysed by indole-3-glycerol phosphate synthase: trpC (K3148_12605).
Step 5: Indoleglycerol phosphate <=> L-Tryptophan. L-Serine + Indoleglycerol phosphate <=> L-Tryptophan + D-Glyceraldehyde 3-phosphate + H2O (R02722, EC 4.2.1.20). Catalysed by tryptophan synthase alpha chain: trpA (K3148_11770); tryptophan synthase beta chain: trpB (K3148_11780).

Ornithine biosynthesis, glutamate => ornithine (module M00028, complete in this genome)
Step 1: L-Glutamate <=> N-Acetyl-L-glutamate. Acetyl-CoA + L-Glutamate <=> CoA + N-Acetyl-L-glutamate (R00259, EC 2.3.1.1). Catalysed by glutamate N-acetyltransferase / amino-acid N-acetyltransferase: argJ (K3148_00425).
Step 2: N-Acetyl-L-glutamate <=> N-Acetyl-L-glutamate 5-phosphate. ATP + N-Acetyl-L-glutamate <=> ADP + N-Acetyl-L-glutamate 5-phosphate (R02649, EC 2.7.2.8). Catalysed by acetylglutamate kinase: argB (K3148_06550).
Step 3: N-Acetyl-L-glutamate 5-phosphate <=> N-Acetyl-L-glutamate 5-semialdehyde. N-Acetyl-L-glutamate 5-semialdehyde + Orthophosphate + NADP+ <=> N-Acetyl-L-glutamate 5-phosphate + NADPH + H+ (R03443, EC 1.2.1.38). Catalysed by N-acetyl-gamma-glutamyl-phosphate reductase: argC (K3148_01745).
Step 4: N-Acetyl-L-glutamate 5-semialdehyde <=> N-Acetylornithine. N-Acetylornithine + 2-Oxoglutarate <=> N-Acetyl-L-glutamate 5-semialdehyde + L-Glutamate (R02283, EC 2.6.1.11). Catalysed by acetylornithine/N-succinyldiaminopimelate aminotransferase: K3148_04590.
Step 5: N-Acetylornithine <=> L-Ornithine. N-Acetylornithine + H2O <=> Acetate + L-Ornithine (R00669, EC 3.5.1.16). Catalysed by acetylornithine deacetylase: argE (K3148_10860). Alternatively: N-Acetylornithine + L-Glutamate <=> L-Ornithine + N-Acetyl-L-glutamate (R02282, EC 2.3.1.35). Catalysed by glutamate N-acetyltransferase / amino-acid N-acetyltransferase: argJ.

Glyoxylate cycle (module M00012, complete in this genome)
Step 1: Acetyl-CoA + Oxaloacetate <=> Citrate. Reaction R00351 (K3148_12630), as in step 1 of module M00009.
Step 2: Citrate <=> cis-Aconitate. Reaction R01325 (acnA), as in step 2 of module M00009.
Step 3: cis-Aconitate <=> Isocitrate. Reaction R01900 (acnA), as in step 2 of module M00009.
Step 4: Isocitrate <=> Glyoxylate. Isocitrate <=> Succinate + Glyoxylate (R00479, EC 4.1.3.1). Catalysed by isocitrate/methylisocitrate lyase: K3148_00145.
Step 5: Acetyl-CoA + Glyoxylate <=> (S)-Malate. (S)-Malate + CoA <=> Acetyl-CoA + H2O + Glyoxylate (R00472, EC 2.3.3.9). Catalysed by malate synthase: K3148_01200.
Step 6: (S)-Malate <=> Oxaloacetate. Reaction R00342 (mdh), as in step 10 of module M00009.

Threonine biosynthesis, aspartate => homoserine => threonine (module M00018, complete in this genome)
Step 1: L-Aspartate <=> 4-Phospho-L-aspartate. Reaction R00480 (K3148_07025), as in step 1 of module M00016.
Step 2: 4-Phospho-L-aspartate <=> L-Aspartate 4-semialdehyde. Reaction R02291 (K3148_13420), as in step 2 of module M00016.
Step 3: L-Aspartate 4-semialdehyde <=> L-Homoserine. L-Homoserine + NAD+ <=> L-Aspartate 4-semialdehyde + NADH + H+ (R01773, EC 1.1.1.3). Catalysed by homoserine dehydrogenase: K3148_04750. Alternatively: L-Homoserine + NADP+ <=> L-Aspartate 4-semialdehyde + NADPH + H+ (R01775, EC 1.1.1.3). Catalysed by homoserine dehydrogenase: K3148_04750.
Step 4: L-Homoserine <=> O-Phospho-L-homoserine. ATP + L-Homoserine <=> ADP + O-Phospho-L-homoserine (R01771, EC 2.7.1.39). Catalysed by homoserine kinase type II: K3148_01855.
Step 5: O-Phospho-L-homoserine <=> L-Threonine. O-Phospho-L-homoserine + H2O <=> L-Threonine + Orthophosphate (R01466, EC 4.2.3.1). Catalysed by threonine synthase: thrC (K3148_09905).

Lycopene biosynthesis, geranylgeranyl-PP => lycopene (module M00097, complete in this genome)
Step 1: Geranylgeranyl diphosphate <=> Prephytoene diphosphate. 2 Geranylgeranyl diphosphate <=> Diphosphate + Prephytoene diphosphate (R02065, EC 2.5.1.32). Catalysed by 15-cis-phytoene synthase: K3148_02835.
Step 2: Prephytoene diphosphate <=> 15-cis-Phytoene. Prephytoene diphosphate <=> Diphosphate + 15-cis-Phytoene (R04218, EC 2.5.1.32). Catalysed by 15-cis-phytoene synthase: K3148_02835.
Step 3: 15-cis-Phytoene <=> 15,9'-dicis-Phytofluene. Reaction R09653.
Step 4: 15,9'-dicis-Phytofluene <=> 9,15,9'-tricis-zeta-Carotene. Reaction R09654.
Step 5: 9,15,9'-tricis-zeta-Carotene <=> 9,9'-dicis-zeta-Carotene. Reaction R09655.
Step 6: 9,9'-dicis-zeta-Carotene <=> 7,9,9'-tricis-Neurosporene. Reaction R09656.
Step 7: 7,9,9'-tricis-Neurosporene <=> 7,9,7',9'-tetracis-Lycopene. Reaction R09658.
Step 8: 7,9,7',9'-tetracis-Lycopene <=> Lycopene. Reaction R07512.
Step 9: From the product of step 2: 15-cis-Phytoene <=> all-trans-Phytofluene. 15-cis-Phytoene + Acceptor <=> all-trans-Phytofluene + Reduced acceptor (R09692, EC 1.3.99.28, 1.3.99.29, 1.3.99.31). Catalysed by phytoene desaturase: K3148_02820.
Step 10: all-trans-Phytofluene <=> all-trans-zeta-Carotene. all-trans-Phytofluene + Acceptor <=> all-trans-zeta-Carotene + Reduced acceptor (R04787, EC 1.3.99.28, 1.3.99.29, 1.3.99.31). Catalysed by phytoene desaturase: K3148_02820.
Step 11: all-trans-zeta-Carotene <=> all-trans-Neurosporene. all-trans-zeta-Carotene + Reduced acceptor + Oxygen <=> all-trans-Neurosporene + 2 H2O + Acceptor (R04798, EC 1.3.99.26, 1.3.99.28, 1.3.99.31). Catalysed by phytoene desaturase: K3148_02820.
Step 12: all-trans-Neurosporene <=> Lycopene. all-trans-Neurosporene + Reduced acceptor + Oxygen <=> Lycopene + Acceptor + 2 H2O (R04800, EC 1.3.99.26, 1.3.99.31). Catalysed by phytoene desaturase: K3148_02820.

Pyrimidine deoxyribonucleotide biosynthesis, UDP => dTTP (module M00938, complete in this genome)
Step 1: UDP <=> dUDP. Reaction R02018 (K3148_06485, K3148_06510), as in step 7 of module M00053.
Step 2: dUDP <=> dUTP. Reaction R02331 (ndk), as in step 8 of module M00053.
Step 3: dUTP <=> dUMP. dUTP + H2O <=> dUMP + Diphosphate (R02100, EC 3.6.1.23). Catalysed by dUTP diphosphatase: dut (K3148_06975).
Step 4: dUMP <=> dTMP. dUMP + 5,10-Methylenetetrahydrofolate <=> Dihydrofolate + dTMP (R02101, EC 2.1.1.45). Catalysed by thymidylate synthase: thyA (K3148_00290).
Step 5: dTMP <=> dTDP. ATP + dTMP <=> ADP + dTDP (R02094, EC 2.7.4.9). Catalysed by dTMP kinase: tmk (K3148_12345).
Step 6: dTDP <=> dTTP. ATP + dTDP <=> ADP + dTTP (R02093, EC 2.7.4.6). Catalysed by nucleoside-diphosphate kinase: ndk.

Adenine ribonucleotide degradation, AMP => Urate (module M00958, complete in this genome)
Step 1: AMP <=> IMP. Reaction R00181.
Step 2: IMP <=> Inosine. IMP + H2O <=> Inosine + Orthophosphate (R01126, EC 3.1.3.5). Catalysed by 5'/3'-nucleotidase: surE (K3148_02490).
Step 3: From the substrate of step 1: AMP <=> Adenosine. AMP + H2O <=> Adenosine + Orthophosphate (R00183, EC 3.1.3.5). Catalysed by 5'/3'-nucleotidase: surE.
Step 4: Adenosine <=> Inosine. Adenosine + H2O <=> Inosine + Ammonia (R01560, EC 3.5.4.4). Catalysed by purine-nucleoside/S-methyl-5'-thioadenosine phosphorylase / adenosine deaminase: pgeF (K3148_04865).
Step 5: Inosine <=> Hypoxanthine. Inosine + Orthophosphate <=> Hypoxanthine + alpha-D-Ribose 1-phosphate (R01863, EC 2.4.2.1). Catalysed by purine-nucleoside/S-methyl-5'-thioadenosine phosphorylase / adenosine deaminase: pgeF.
Step 6: Hypoxanthine <=> Xanthine. Hypoxanthine + NAD+ + H2O <=> Xanthine + NADH + H+ (R01768, EC 1.17.1.4). Catalysed by xanthine dehydrogenase YagR molybdenum-binding subunit: K3148_00390; xanthine dehydrogenase YagS FAD-binding subunit: K3148_00395; xanthine dehydrogenase YagT iron-sulfur-binding subunit: K3148_00400.
Step 7: Xanthine <=> Urate. Xanthine + NAD+ + H2O <=> Urate + NADH + H+ (R02103, EC 1.17.1.4). Catalysed by xanthine dehydrogenase YagR molybdenum-binding subunit: K3148_00390; xanthine dehydrogenase YagS FAD-binding subunit: K3148_00395; xanthine dehydrogenase YagT iron-sulfur-binding subunit: K3148_00400.

Guanine ribonucleotide biosynthesis, IMP => GDP,GTP (module M00050, complete in this genome)
Step 1: IMP <=> Xanthosine 5'-phosphate. IMP + NAD+ + H2O <=> Xanthosine 5'-phosphate + NADH + H+ (R01130, EC 1.1.1.205). Catalysed by IMP dehydrogenase: guaB (K3148_13095).
Step 2: Xanthosine 5'-phosphate <=> GMP. ATP + Xanthosine 5'-phosphate + Ammonia <=> AMP + Diphosphate + GMP (R01230, EC 6.3.5.2). Catalysed by GMP synthase (glutamine-hydrolysing): guaA (K3148_06410). Alternatively: ATP + Xanthosine 5'-phosphate + L-Glutamine + H2O <=> AMP + Diphosphate + GMP + L-Glutamate (R01231, EC 6.3.5.2). Catalysed by GMP synthase (glutamine-hydrolysing): guaA.
Step 3: GMP <=> GDP. ATP + GMP <=> ADP + GDP (R00332, EC 2.7.4.8). Catalysed by guanylate kinase: gmk (K3148_03295).
Step 4: GDP <=> GTP. ATP + GDP <=> ADP + GTP (R00330, EC 2.7.4.6). Catalysed by nucleoside-diphosphate kinase: ndk.

Pyrimidine ribonucleotide biosynthesis, UMP => UDP/UTP,CDP/CTP (module M00052, complete in this genome)
Step 1: UMP <=> UDP. ATP + UMP <=> ADP + UDP (R00158, EC 2.7.4.22). Catalysed by uridylate kinase: pyrH (K3148_10570).
Step 2: UDP <=> UTP. ATP + UDP <=> ADP + UTP (R00156, EC 2.7.4.6). Catalysed by nucleoside-diphosphate kinase: ndk.
Step 3: UTP <=> CTP. ATP + UTP + Ammonia <=> ADP + Orthophosphate + CTP (R00571, EC 6.3.4.2). Catalysed by CTP synthase: K3148_12560. Alternatively: ATP + UTP + L-Glutamine + H2O <=> ADP + Orthophosphate + CTP + L-Glutamate (R00573, EC 6.3.4.2). Catalysed by CTP synthase: K3148_12560.
Step 4: CTP <=> CDP. ATP + CDP <=> ADP + CTP (R00570, EC 2.7.4.6). Catalysed by nucleoside-diphosphate kinase: ndk.

NAD biosynthesis, aspartate => quinolinate => NAD (module M00115, complete in this genome)
Step 1: L-Aspartate <=> Iminoaspartate. L-Aspartate + Oxygen <=> Iminoaspartate + Hydrogen peroxide (R00481, EC 1.4.3.16). Catalysed by L-aspartate oxidase: nadB (K3148_06460).
Step 2: Iminoaspartate <=> Quinolinate. Quinolinate + 2 H2O + Orthophosphate <=> Iminoaspartate + Glycerone phosphate (R04292, EC 2.5.1.72). Catalysed by quinolinate synthase: nadA (K3148_02595).
Step 3: Quinolinate <=> Nicotinate D-ribonucleotide. Nicotinate D-ribonucleotide + Diphosphate + CO2 <=> Quinolinate + 5-Phospho-alpha-D-ribose 1-diphosphate (R03348, EC 2.4.2.19). Catalysed by nicotinate-nucleotide pyrophosphorylase (carboxylating): nadC (K3148_05685).
Step 4: Nicotinate D-ribonucleotide <=> Deamino-NAD+. ATP + Nicotinate D-ribonucleotide <=> Diphosphate + Deamino-NAD+ (R03005, EC 2.7.7.1, 2.7.7.18). Catalysed by nicotinate-nucleotide adenylyltransferase: K3148_05125; bifunctional NMN adenylyltransferase/nudix hydrolase: K3148_04825.
Step 5: Deamino-NAD+ <=> NAD+. ATP + Deamino-NAD+ + L-Glutamine + H2O <=> AMP + Diphosphate + NAD+ + L-Glutamate (R00257, EC 6.3.5.1). Catalysed by NAD+ synthase (glutamine-hydrolysing): K3148_10875.

Pentose phosphate pathway, non-oxidative phase, fructose-6P => ribose-5P (module M00007, complete in this genome)
Step 1: D-Fructose 6-phosphate + D-Glyceraldehyde 3-phosphate <=> D-Erythrose 4-phosphate + D-Xylulose 5-phosphate (R01067, EC 2.2.1.1). Catalysed by transketolase: tkt (K3148_00235).
Step 2: D-Erythrose 4-phosphate + D-Fructose 6-phosphate <=> Sedoheptulose 7-phosphate + D-Glyceraldehyde 3-phosphate. Sedoheptulose 7-phosphate + D-Glyceraldehyde 3-phosphate <=> D-Erythrose 4-phosphate + D-Fructose 6-phosphate (R08575, EC 2.2.1.2). Catalysed by transaldolase: fsa (K3148_00985).
Step 3: Sedoheptulose 7-phosphate + D-Glyceraldehyde 3-phosphate <=> D-Ribose 5-phosphate + D-Xylulose 5-phosphate (R01641, EC 2.2.1.1). Catalysed by transketolase: tkt.
Step 4: D-Xylulose 5-phosphate <=> D-Ribulose 5-phosphate. D-Ribulose 5-phosphate <=> D-Xylulose 5-phosphate (R01529, EC 5.1.3.1). Catalysed by ribulose-phosphate 3-epimerase: rpe (K3148_05785).
Step 5: D-Ribulose 5-phosphate <=> D-Ribose 5-phosphate. D-Ribose 5-phosphate <=> D-Ribulose 5-phosphate (R01056, EC 5.3.1.6). Catalysed by ribose 5-phosphate isomerase B: rpiB (K3148_11815).

Coenzyme A biosynthesis, pantothenate => CoA (module M00120, complete in this genome)
Step 1: Pantothenate <=> D-4'-Phosphopantothenate. ATP + Pantothenate <=> ADP + D-4'-Phosphopantothenate (R03018, EC 2.7.1.33). Catalysed by type III pantothenate kinase: K3148_12665.
Step 2: D-4'-Phosphopantothenate <=> (R)-4'-Phosphopantothenoyl-L-cysteine. CTP + D-4'-Phosphopantothenate + L-Cysteine <=> CMP + Diphosphate + (R)-4'-Phosphopantothenoyl-L-cysteine (R04231, EC 6.3.2.5). Catalysed by phosphopantothenoylcysteine decarboxylase / phosphopantothenate---cysteine ligase: K3148_06970.
Step 3: (R)-4'-Phosphopantothenoyl-L-cysteine <=> Pantetheine 4'-phosphate. (R)-4'-Phosphopantothenoyl-L-cysteine <=> Pantetheine 4'-phosphate + CO2 (R03269, EC 4.1.1.36). Catalysed by phosphopantothenoylcysteine decarboxylase / phosphopantothenate---cysteine ligase: K3148_06970.
Step 4: Pantetheine 4'-phosphate <=> Dephospho-CoA. ATP + Pantetheine 4'-phosphate <=> Diphosphate + Dephospho-CoA (R03035, EC 2.7.7.3). Catalysed by pantetheine-phosphate adenylyltransferase: coaD (K3148_13655).
Step 5: Dephospho-CoA <=> CoA. ATP + Dephospho-CoA <=> ADP + CoA (R00130, EC 2.7.1.24). Catalysed by dephospho-CoA kinase: coaE (K3148_05370).

Molybdenum cofactor biosynthesis, GTP => molybdenum cofactor (module M00880, complete in this genome)
Step 1: GTP <=> (8S)-3',8-Cyclo-7,8-dihydroguanosine 5'-triphosphate. GTP + S-Adenosyl-L-methionine + Reduced acceptor <=> (8S)-3',8-Cyclo-7,8-dihydroguanosine 5'-triphosphate + 5'-Deoxyadenosine + L-Methionine + Acceptor (R09394, EC 4.1.99.22). Catalysed by GTP 3',8-cyclase: moaA (K3148_07640).
Step 2: (8S)-3',8-Cyclo-7,8-dihydroguanosine 5'-triphosphate <=> Precursor Z. (8S)-3',8-Cyclo-7,8-dihydroguanosine 5'-triphosphate + H2O <=> Precursor Z + Diphosphate (R11372, EC 4.6.1.17). Catalysed by cyclic pyranopterin monophosphate synthase: moaC (K3148_12610).
Step 3: Precursor Z <=> Molybdopterin. Precursor Z + 2 Thiocarboxy-[sulfur-carrier protein] <=> Molybdopterin + 2 Sulfur-carrier protein (R09395, EC 2.8.1.12). Catalysed by molybdopterin synthase catalytic subunit: K3148_09930.
Step 4: Molybdopterin <=> Adenylated molybdopterin. ATP + Molybdopterin <=> Diphosphate + Adenylated molybdopterin (R09726, EC 2.7.7.75). Catalysed by molybdopterin adenylyltransferase: moaB (K3148_12950).
Step 5: Adenylated molybdopterin <=> Molybdoenzyme molybdenum cofactor. Adenylated molybdopterin + Molybdate <=> Molybdoenzyme molybdenum cofactor + AMP + H2O (R09735, EC 2.10.1.1). Catalysed by molybdopterin molybdotransferase: K3148_07635.

Adenine ribonucleotide biosynthesis, IMP => ADP,ATP (module M00049, complete in this genome)
Step 1: IMP <=> N6-(1,2-Dicarboxyethyl)-AMP. GTP + IMP + L-Aspartate <=> GDP + Orthophosphate + N6-(1,2-Dicarboxyethyl)-AMP (R01135, EC 6.3.4.4). Catalysed by adenylosuccinate synthase: K3148_02400.
Step 2: N6-(1,2-Dicarboxyethyl)-AMP <=> AMP. N6-(1,2-Dicarboxyethyl)-AMP <=> Fumarate + AMP (R01083, EC 4.3.2.2). Catalysed by adenylosuccinate lyase: purB.
Step 3: AMP <=> ADP. ATP + AMP <=> 2 ADP (R00127, EC 2.7.4.3). Catalysed by adenylate kinase: K3148_11270.
Step 4: ADP <=> ATP. ATP + NDP <=> ADP + Nucleoside triphosphate (R00331, EC 2.7.4.6). Catalysed by nucleoside-diphosphate kinase: ndk.

Entner-Doudoroff pathway, glucose-6P => glyceraldehyde-3P + pyruvate (module M00008, complete in this genome)
Step 1: beta-D-Glucose 6-phosphate <=> D-Glucono-1,5-lactone 6-phosphate. beta-D-Glucose 6-phosphate + NADP+ <=> D-Glucono-1,5-lactone 6-phosphate + NADPH + H+ (R02736, EC 1.1.1.363, 1.1.1.49). Catalysed by glucose-6-phosphate 1-dehydrogenase: zwf (K3148_02520).
Step 2: D-Glucono-1,5-lactone 6-phosphate <=> 6-Phospho-D-gluconate. D-Glucono-1,5-lactone 6-phosphate + H2O <=> 6-Phospho-D-gluconate (R02035, EC 3.1.1.31). Catalysed by 6-phosphogluconolactonase: K3148_02865.
Step 3: 6-Phospho-D-gluconate <=> 2-Dehydro-3-deoxy-6-phospho-D-gluconate. 6-Phospho-D-gluconate <=> 2-Dehydro-3-deoxy-6-phospho-D-gluconate + H2O (R02036, EC 4.2.1.12). Catalysed by phosphogluconate dehydratase: edd (K3148_02525).
Step 4: 2-Dehydro-3-deoxy-6-phospho-D-gluconate <=> D-Glyceraldehyde 3-phosphate + Pyruvate (R05605, EC 4.1.2.14). Catalysed by 2-dehydro-3-deoxyphosphogluconate aldolase / (4S)-4-hydroxy-2-oxoglutarate aldolase: eda (K3148_02535).

Glycine cleavage system (module M00621, complete in this genome)
Step 1: Glycine + Lipoylprotein <=> [Protein]-S8-aminomethyldihydrolipoyllysine + CO2 (R03425, EC 1.4.4.2). Catalysed by glycine cleavage system P protein (glycine dehydrogenase) subunit 1: gcvPA (K3148_02960); glycine cleavage system P protein (glycine dehydrogenase) subunit 2: gcvPB (K3148_02955).
Step 2: [Protein]-S8-aminomethyldihydrolipoyllysine + Tetrahydrofolate <=> Dihydrolipoylprotein + 5,10-Methylenetetrahydrofolate + Ammonia (R04125, EC 2.1.2.10). Catalysed by glycine cleavage system T protein (aminomethyltransferase): gcvT (K3148_02970).
Step 3: Dihydrolipoylprotein <=> Lipoylprotein. Dihydrolipoylprotein + NAD+ <=> Lipoylprotein + NADH + H+ (R03815, EC 1.8.1.4). Catalysed by dihydrolipoyl dehydrogenase: lpdA.
Step 4: From the substrate of step 2: Glycine + Tetrahydrofolate <=> Ammonia + 5,10-Methylenetetrahydrofolate. Glycine + Tetrahydrofolate + NAD+ <=> 5,10-Methylenetetrahydrofolate + Ammonia + CO2 + NADH + H+ (R01221, EC 1.4.1.27). Catalysed by glycine cleavage system P protein (glycine dehydrogenase) subunit 1: gcvPA; glycine cleavage system P protein (glycine dehydrogenase) subunit 2: gcvPB; dihydrolipoyl dehydrogenase: lpdA; glycine cleavage system T protein (aminomethyltransferase): gcvT; glycine cleavage system H protein: gcvH (K3148_02965).

Leucine biosynthesis, 2-oxoisovalerate => 2-oxoisocaproate (module M00432, complete in this genome)
Step 1: 3-Methyl-2-oxobutanoic acid + Acetyl-CoA <=> alpha-Isopropylmalate. alpha-Isopropylmalate + CoA <=> Acetyl-CoA + 3-Methyl-2-oxobutanoic acid + H2O (R01213, EC 2.3.3.13). Catalysed by 2-isopropylmalate synthase: leuA (K3148_13755).
Step 2: alpha-Isopropylmalate => (2R,3S)-3-Isopropylmalate. alpha-Isopropylmalate <=> 2-Isopropylmaleate + H2O (R03968, EC 4.2.1.33). Catalysed by 3-isopropylmalate/(R)-2-methylmalate dehydratase large subunit: leuC (K3148_08905); 3-isopropylmalate/(R)-2-methylmalate dehydratase small subunit: leuD (K3148_08895). Then: (2R,3S)-3-Isopropylmalate <=> 2-Isopropylmaleate + H2O (R04001, EC 4.2.1.33). Catalysed by 3-isopropylmalate/(R)-2-methylmalate dehydratase large subunit: leuC; 3-isopropylmalate/(R)-2-methylmalate dehydratase small subunit: leuD.
Step 3: (2R,3S)-3-Isopropylmalate <=> 4-Methyl-2-oxopentanoate. (2R,3S)-3-Isopropylmalate + NAD+ <=> (2S)-2-Isopropyl-3-oxosuccinate + NADH + H+ (R04426, EC 1.1.1.85). Catalysed by 3-isopropylmalate dehydrogenase: leuB (K3148_00490). Then: 4-Methyl-2-oxopentanoate + CO2 <=> (2S)-2-Isopropyl-3-oxosuccinate (R01652). Non-enzymatic.

Fatty acid biosynthesis, initiation (module M00082, complete in this genome)
Step 1: Acetyl-CoA <=> Malonyl-CoA. ATP + Acetyl-CoA + HCO3- <=> ADP + Orthophosphate + Malonyl-CoA (R00742, EC 6.4.1.2). Catalysed by acetyl-CoA carboxylase, biotin carboxylase subunit: accC (K3148_10210); acetyl-CoA carboxylase carboxyl transferase subunit alpha: K3148_10995; acetyl-CoA carboxylase carboxyl transferase subunit beta: accD (K3148_11765); acetyl-CoA carboxylase biotin carboxyl carrier protein: accB (K3148_10215).
Step 2: Malonyl-CoA <=> Malonyl-[acyl-carrier protein]. Malonyl-CoA + Acyl-carrier protein <=> CoA + Malonyl-[acyl-carrier protein] (R01626, EC 2.3.1.39). Catalysed by [acyl-carrier-protein] S-malonyltransferase: fabD (K3148_13320).
Step 3: From the substrate of step 1: Acetyl-CoA <=> Acetyl-[acyl-carrier protein]. Reaction R01624.
Step 4: Acetyl-[acyl-carrier protein] + Malonyl-[acyl-carrier protein] <=> Acetoacetyl-[acp]. Reaction R04355 (K3148_12805, fabF), as in step 1 of module M00083.
  Alternative to steps 3-4: Acetyl-CoA + Malonyl-[acyl-carrier protein] <=> Acetoacetyl-[acp]. Acetyl-CoA + Malonyl-[acyl-carrier protein] <=> Acetoacetyl-[acp] + CoA + CO2 (R10707, EC 2.3.1.180). Catalysed by 3-oxoacyl-[acyl-carrier-protein] synthase III: K3148_00905, K3148_06350.

Lipoic acid biosynthesis, plants and bacteria, octanoyl-ACP => dihydrolipoyl-E2/H (module M00881, complete in this genome)
Step 1: Octanoyl-[acp] <=> [Lipoyl-carrier protein E2]-N6-octanoyl-L-lysine. Octanoyl-[acp] + Lipoyl-carrier protein E2 <=> [Lipoyl-carrier protein E2]-N6-octanoyl-L-lysine + Acyl-carrier protein (R12427, EC 2.3.1.181). Catalysed by lipoyl(octanoyl) transferase: lipB (K3148_02630).
Step 2: [Lipoyl-carrier protein E2]-N6-octanoyl-L-lysine <=> Enzyme N6-(dihydrolipoyl)lysine. [Lipoyl-carrier protein E2]-N6-octanoyl-L-lysine + [Fe-S] cluster scaffold protein carrying a [4Fe-4S]2+ cluster + 2 S-Adenosyl-L-methionine + 2 Reduced [2Fe-2S] ferredoxin + 8 H+ <=> Enzyme N6-(dihydrolipoyl)lysine + [Fe-S] cluster scaffold protein + 2 Hydrogen sulfide + 4 Fe2+ + 2 L-Methionine + 2 5'-Deoxyadenosine + 2 Oxidized [2Fe-2S] ferredoxin (R12423, EC 2.8.1.8). Catalysed by lipoyl synthase: lipA (K3148_12430).
Step 3: From the substrate of step 1: Octanoyl-[acp] <=> [Glycine cleavage system H]-N6-octanoyl-L-lysine. Octanoyl-[acp] + Glycine cleavage system H <=> [Glycine cleavage system H]-N6-octanoyl-L-lysine + Acyl-carrier protein (R12428, EC 2.3.1.181). Catalysed by lipoyl(octanoyl) transferase: lipB.
Step 4: [Glycine cleavage system H]-N6-octanoyl-L-lysine <=> Dihydrolipoylprotein. [Glycine cleavage system H]-N6-octanoyl-L-lysine + [Fe-S] cluster scaffold protein carrying a [4Fe-4S]2+ cluster + 2 S-Adenosyl-L-methionine + 2 Reduced [2Fe-2S] ferredoxin + 8 H+ <=> Dihydrolipoylprotein + [Fe-S] cluster scaffold protein + 2 Hydrogen sulfide + 4 Fe2+ + 2 L-Methionine + 2 5'-Deoxyadenosine + 2 Oxidized [2Fe-2S] ferredoxin (R12424, EC 2.8.1.8). Catalysed by lipoyl synthase: lipA.

Astaxanthin biosynthesis, beta-carotene => astaxanthin (module M01044, complete in this genome)
Step 1: beta-Carotene <=> Echinenone. beta-Carotene + 2 Reduced acceptor + 2 Oxygen <=> Echinenone + 2 Acceptor + 3 H2O (R05345, EC 1.14.99.63). Catalysed by beta-carotene/zeaxanthin 4-ketolase: K3148_08915.
Step 2: Echinenone <=> Canthaxanthin. Echinenone + 2 Reduced acceptor + 2 Oxygen <=> Canthaxanthin + 2 Acceptor + 3 H2O (R07563, EC 1.14.99.63). Catalysed by beta-carotene/zeaxanthin 4-ketolase: K3148_08915.
Step 3: Canthaxanthin <=> Phoenicoxanthin. Canthaxanthin + 2 Reduced ferredoxin + H+ + Oxygen <=> Phoenicoxanthin + 2 Oxidized ferredoxin + H2O (R07568, EC 1.14.15.24). Catalysed by beta-carotene 3-hydroxylase: K3148_08920.
Step 4: Phoenicoxanthin <=> Astaxanthin. Phoenicoxanthin + 2 Reduced ferredoxin + H+ + Oxygen <=> Astaxanthin + 2 Oxidized ferredoxin + H2O (R07572, EC 1.14.15.24). Catalysed by beta-carotene 3-hydroxylase: K3148_08920.

Zeaxanthin biosynthesis, lycopene => beta-carotene => zeaxanthin (module M01045, complete in this genome)
Step 1: Lycopene <=> gamma-Carotene (R05341, EC 5.5.1.19). Catalysed by lycopene beta-cyclase: crtY (K3148_02815).
Step 2: gamma-Carotene <=> beta-Carotene (R03824, EC 5.5.1.19). Catalysed by lycopene beta-cyclase: crtY.
Step 3: beta-Carotene => beta-Cryptoxanthin. beta-Carotene + 2 Reduced ferredoxin + H+ + Oxygen <=> beta-Cryptoxanthin + 2 Oxidized ferredoxin + H2O (R07558, EC 1.14.15.24). Catalysed by beta-carotene 3-hydroxylase: K3148_08920.
Step 4: beta-Cryptoxanthin => Zeaxanthin. beta-Cryptoxanthin + 2 Reduced ferredoxin + H+ + Oxygen <=> Zeaxanthin + 2 Oxidized ferredoxin + H2O (R07559, EC 1.14.15.24). Catalysed by beta-carotene 3-hydroxylase: K3148_08920.

Serine biosynthesis, glycerate-3P => serine (module M00020, complete in this genome)
Step 1: 3-Phospho-D-glycerate <=> 3-Phosphonooxypyruvate. 3-Phospho-D-glycerate + NAD+ <=> 3-Phosphonooxypyruvate + NADH + H+ (R01513, EC 1.1.1.95). Catalysed by D-3-phosphoglycerate dehydrogenase / 2-oxoglutarate reductase: serA (K3148_02425).
Step 2: 3-Phosphonooxypyruvate <=> O-Phospho-L-serine. O-Phospho-L-serine + 2-Oxoglutarate <=> 3-Phosphonooxypyruvate + L-Glutamate (R04173, EC 2.6.1.52). Catalysed by phosphoserine aminotransferase: K3148_02430.
Step 3: O-Phospho-L-serine <=> L-Serine. O-Phospho-L-serine + H2O <=> L-Serine + Orthophosphate (R00582, EC 3.1.3.3). Catalysed by phosphoserine phosphatase: serB (K3148_13705).

Phenylalanine biosynthesis, chorismate => phenylpyruvate => phenylalanine (module M00024, complete in this genome)
Step 1: Chorismate <=> Prephenate (R01715, EC 5.4.99.5). Catalysed by chorismate mutase: K3148_10330.
Step 2: Prephenate <=> Phenylpyruvate. Prephenate <=> Phenylpyruvate + H2O + CO2 (R01373, EC 4.2.1.51). Catalysed by prephenate dehydratase: K3148_03530.
Step 3: Phenylpyruvate <=> L-Phenylalanine. L-Phenylalanine + 2-Oxoglutarate <=> Phenylpyruvate + L-Glutamate (R00694, EC 2.6.1.57, 2.6.1.9). Catalysed by histidinol-phosphate aminotransferase: hisC; aromatic-amino-acid transaminase: K3148_08415.

Proline biosynthesis, glutamate => proline (module M00015, complete in this genome)
Step 1: L-Glutamate <=> L-Glutamyl 5-phosphate. ATP + L-Glutamate <=> ADP + L-Glutamyl 5-phosphate (R00239, EC 2.7.2.11). Catalysed by glutamate 5-kinase: proB (K3148_09145), proB (K3148_13230).
Step 2: L-Glutamyl 5-phosphate <=> L-Glutamate 5-semialdehyde. L-Glutamate 5-semialdehyde + Orthophosphate + NADP+ <=> L-Glutamyl 5-phosphate + NADPH + H+ (R03313, EC 1.2.1.41). Catalysed by glutamate-5-semialdehyde dehydrogenase: K3148_13240.
Step 3: L-Glutamate 5-semialdehyde <=> (S)-1-Pyrroline-5-carboxylate. L-Glutamate 5-semialdehyde <=> (S)-1-Pyrroline-5-carboxylate + H2O (R03314). Non-enzymatic.
Step 4: (S)-1-Pyrroline-5-carboxylate <=> L-Proline. L-Proline + NADP+ <=> (S)-1-Pyrroline-5-carboxylate + NADPH + H+ (R01251, EC 1.5.1.2). Catalysed by pyrroline-5-carboxylate reductase: K3148_13235.

Propanoyl-CoA metabolism, propanoyl-CoA => succinyl-CoA (module M00741, complete in this genome)
Step 1: Propanoyl-CoA <=> (S)-Methylmalonyl-CoA. ATP + Propanoyl-CoA + HCO3- <=> ADP + Orthophosphate + (S)-Methylmalonyl-CoA (R01859, EC 6.4.1.3). Catalysed by propionyl-CoA carboxylase alpha subunit: K3148_10960; propionyl-CoA carboxylase beta subunit: K3148_10910.
Step 2: (S)-Methylmalonyl-CoA <=> (R)-Methylmalonyl-CoA. (R)-Methylmalonyl-CoA <=> (S)-Methylmalonyl-CoA (R02765, EC 5.1.99.1). Catalysed by methylmalonyl-CoA/ethylmalonyl-CoA epimerase: mce (K3148_10915).
Step 3: (R)-Methylmalonyl-CoA <=> Succinyl-CoA (R00833, EC 5.4.99.2). Catalysed by methylmalonyl-CoA mutase: scpA (K3148_10925).

Pyruvate oxidation, pyruvate => acetyl-CoA (module M00307, complete in this genome)
Step 1: Pyruvate + Thiamin diphosphate => 2-(alpha-Hydroxyethyl)thiamine diphosphate. Pyruvate + Thiamin diphosphate <=> 2-(alpha-Hydroxyethyl)thiamine diphosphate + CO2 (R00014, EC 1.2.4.1, 2.2.1.6). Catalysed by pyruvate dehydrogenase E1 component subunit alpha: pdhA (K3148_12495); pyruvate dehydrogenase E1 component subunit beta: K3148_12490; acetolactate synthase I/II/III large subunit: K3148_10730, ilvB; acetolactate synthase I/III small subunit: ilvN.
Step 2: 2-(alpha-Hydroxyethyl)thiamine diphosphate + Enzyme N6-(lipoyl)lysine <=> [Dihydrolipoyllysine-residue acetyltransferase] S-acetyldihydrolipoyllysine + Thiamin diphosphate (R03270, EC 1.2.4.1). Catalysed by pyruvate dehydrogenase E1 component subunit alpha: pdhA; pyruvate dehydrogenase E1 component subunit beta: K3148_12490.
Step 3: [Dihydrolipoyllysine-residue acetyltransferase] S-acetyldihydrolipoyllysine => Acetyl-CoA + Enzyme N6-(dihydrolipoyl)lysine. Acetyl-CoA + Enzyme N6-(dihydrolipoyl)lysine <=> CoA + [Dihydrolipoyllysine-residue acetyltransferase] S-acetyldihydrolipoyllysine (R02569, EC 2.3.1.12). Catalysed by pyruvate dehydrogenase E2 component (dihydrolipoyllysine-residue acetyltransferase): K3148_12300.
  Alternative to steps 1-3: Pyruvate <=> Acetyl-CoA. Pyruvate + CoA + NAD+ <=> Acetyl-CoA + CO2 + NADH + H+ (R00209, EC 1.2.1.104). Catalysed by pyruvate dehydrogenase E1 component subunit alpha: pdhA; pyruvate dehydrogenase E1 component subunit beta: K3148_12490; dihydrolipoyl dehydrogenase: lpdA; pyruvate dehydrogenase E2 component (dihydrolipoyllysine-residue acetyltransferase): K3148_12300. Alternatively: 2 Reduced ferredoxin + Acetyl-CoA + CO2 + 2 H+ <=> 2 Oxidized ferredoxin + Pyruvate + CoA (R01196, EC 1.2.7.11). Catalysed by 2-oxoglutarate/2-oxoacid ferredoxin oxidoreductase subunit alpha: K3148_13070; 2-oxoglutarate/2-oxoacid ferredoxin oxidoreductase subunit beta: K3148_13065.
Step 4: Enzyme N6-(dihydrolipoyl)lysine <=> Enzyme N6-(lipoyl)lysine. Reaction R07618 (lpdA), as in step 6 of module M00009.

Phosphatidylethanolamine (PE) biosynthesis, PA => PS => PE (module M00093, complete in this genome)
Step 1: Phosphatidate <=> CDP-diacylglycerol. CTP + Phosphatidate <=> Diphosphate + CDP-diacylglycerol (R01799, EC 2.7.7.41). Catalysed by phosphatidate cytidylyltransferase: K3148_10585.
Step 2: CDP-diacylglycerol <=> Phosphatidylserine. CDP-diacylglycerol + L-Serine <=> CMP + Phosphatidylserine (R01800, EC 2.7.8.8). Catalysed by CDP-diacylglycerol---serine O-phosphatidyltransferase: K3148_10540.
Step 3: Phosphatidylserine <=> Phosphatidylethanolamine. Phosphatidylserine <=> Phosphatidylethanolamine + CO2 (R02055, EC 4.1.1.65). Catalysed by phosphatidylserine decarboxylase: asd (K3148_06805), K3148_10535.

Arginine biosynthesis, ornithine => arginine (module M00844, complete in this genome)
Step 1: Carbamoyl phosphate + L-Ornithine <=> L-Citrulline. Carbamoyl phosphate + L-Ornithine <=> Orthophosphate + L-Citrulline (R01398, EC 2.1.3.3). Catalysed by ornithine carbamoyltransferase: argF (K3148_04585).
Step 2: L-Citrulline + L-Aspartate <=> N-(L-Arginino)succinate. ATP + L-Citrulline + L-Aspartate <=> AMP + Diphosphate + N-(L-Arginino)succinate (R01954, EC 6.3.4.5). Catalysed by argininosuccinate synthase: K3148_11485.
Step 3: N-(L-Arginino)succinate <=> L-Arginine + Fumarate. N-(L-Arginino)succinate <=> Fumarate + L-Arginine (R01086, EC 4.3.2.1). Catalysed by argininosuccinate lyase: argH (K3148_09170).

GDP-Man biosynthesis, Fru-6P => GDP-Man (module M01000, complete in this genome)
Step 1: D-Fructose 6-phosphate <=> D-Mannose 6-phosphate. D-Mannose 6-phosphate <=> D-Fructose 6-phosphate (R00772, EC 5.3.1.8). Catalysed by mannose-6-phosphate isomerase: K3148_08130; mannose-1-phosphate guanylyltransferase / mannose-6-phosphate isomerase: K3148_08125.
Step 2: D-Mannose 6-phosphate <=> D-Mannose 1-phosphate (R01818, EC 5.4.2.8). Catalysed by phosphomannomutase: K3148_04800.
Step 3: D-Mannose 1-phosphate <=> GDP-mannose. GTP + D-Mannose 1-phosphate <=> Diphosphate + GDP-mannose (R00885, EC 2.7.7.13). Catalysed by mannose-1-phosphate guanylyltransferase / mannose-6-phosphate isomerase: K3148_08125.

Cysteine biosynthesis, serine => cysteine (module M00021, complete in this genome)
Step 1: L-Serine <=> O-Acetyl-L-serine. L-Serine + Acetyl-CoA <=> O-Acetyl-L-serine + CoA (R00586, EC 2.3.1.30). Catalysed by serine O-acetyltransferase: K3148_01105.
Step 2: O-Acetyl-L-serine + Hydrogen sulfide <=> L-Cysteine. O-Acetyl-L-serine + Hydrogen sulfide <=> L-Cysteine + Acetate (R00897, EC 2.5.1.47). Catalysed by cysteine synthase: K3148_01685, cysK (K3148_12065).
